105841.48 (emmamglass/ProbioticsAndWomensHealth): Exchange and demand reactions
Organism: Anaerostipes caccae
49 reactions.

Boundary reactions, extracellular, both ways: Deoxycytidine; Mg; Oxaloacetate; L-Glutamate; Tetrathionate; Pyridoxol; Fe2+; Cl-; Citrulline; L-Methionine; PAN; Adenosine; Folate; Mn2+; Riboflavin; Na+; Ca2+; L-Valine; Citrate; L-Leucine; Thiamin; Phosphate; Co2+; K+; L-Histidine; BIOT; D-Fructose; L-Tryptophan; L-Proline; L-Phenylalanine; H2O; H+; Sulfite; methymenaquinol 7; D-mannose-6-phosphate; L-Alanine; L-Arginine; L-Asparagine; L-Aspartate; L-Cysteine; L-Glutamine; Glycine; L-Isoleucine; L-Lysine; L-Serine; L-Threonine; L-Tyrosine; D-Glucose.

Boundary reactions, cytosol, leaves the system: Biomass.